A KEGG organism pathway
Organism: Arcobacter acticola (Prokaryotes > Bacteria > Campylobacterota > Arcobacter)
The steps and any description are KEGG's general ones. This genome's genes are matched to them by orthology.

[Reaction sequence 1]
1) Acetyl-[acyl-carrier protein] + Malonyl-[acyl-carrier protein] => Acetoacetyl-[acp]. Acetyl-[acyl-carrier protein] + Malonyl-[acyl-carrier protein] <=> Acetoacetyl-[acp] + CO2 + Acyl-carrier protein (R04355, EC 2.3.1.179). Catalysed by 3-oxoacyl-[acyl-carrier-protein] synthase II: fabF (AACT_2663).
2) Acetoacetyl-[acp] => (3R)-3-Hydroxybutanoyl-[acyl-carrier protein]. (3R)-3-Hydroxybutanoyl-[acyl-carrier protein] + NADP+ <=> Acetoacetyl-[acp] + NADPH + H+ (R04533, EC 1.1.1.100). Catalysed by 3-oxoacyl-[acyl-carrier protein] reductase: fabG (AACT_2661).
3) (3R)-3-Hydroxybutanoyl-[acyl-carrier protein] => But-2-enoyl-[acyl-carrier protein]. (3R)-3-Hydroxybutanoyl-[acyl-carrier protein] <=> But-2-enoyl-[acyl-carrier protein] + H2O (R04428, EC 4.2.1.59). Catalysed by 3-hydroxyacyl-[acyl-carrier-protein] dehydratase: fabZ (AACT_2876).
4) But-2-enoyl-[acyl-carrier protein] => Butyryl-[acp]. Butyryl-[acp] + NAD+ <=> But-2-enoyl-[acyl-carrier protein] + NADH + H+ (R04429, EC 1.3.1.9). Catalysed by enoyl-[acyl-carrier protein] reductase I: fabI (AACT_2726). Alternatively: Butyryl-[acp] + NADP+ <=> But-2-enoyl-[acyl-carrier protein] + NADPH + H+ (R04430, EC 1.3.1.10). Catalysed by enoyl-[acyl-carrier protein] reductase I: fabI.
5) Butyryl-[acp] + Malonyl-[acyl-carrier protein] => 3-Oxohexanoyl-[acp]. Butyryl-[acp] + Malonyl-[acyl-carrier protein] <=> 3-Oxohexanoyl-[acp] + CO2 + Acyl-carrier protein (R04952, EC 2.3.1.179). Catalysed by 3-oxoacyl-[acyl-carrier-protein] synthase II: fabF.
6) 3-Oxohexanoyl-[acp] => (3R)-3-Hydroxyhexanoyl-[acyl-carrier protein]. (3R)-3-Hydroxyhexanoyl-[acyl-carrier protein] + NADP+ <=> 3-Oxohexanoyl-[acp] + NADPH + H+ (R04953, EC 1.1.1.100). Catalysed by 3-oxoacyl-[acyl-carrier protein] reductase: fabG.
7) (3R)-3-Hydroxyhexanoyl-[acyl-carrier protein] => trans-Hex-2-enoyl-[acp]. (3R)-3-Hydroxyhexanoyl-[acyl-carrier protein] <=> trans-Hex-2-enoyl-[acp] + H2O (R04954, EC 4.2.1.59). Catalysed by 3-hydroxyacyl-[acyl-carrier-protein] dehydratase: fabZ.
8) trans-Hex-2-enoyl-[acp] => Hexanoyl-[acp]. Hexanoyl-[acp] + NAD+ <=> trans-Hex-2-enoyl-[acp] + NADH + H+ (R04955, EC 1.3.1.9). Catalysed by enoyl-[acyl-carrier protein] reductase I: fabI. Alternatively: Hexanoyl-[acp] + NADP+ <=> trans-Hex-2-enoyl-[acp] + NADPH + H+ (R04956, EC 1.3.1.10). Catalysed by enoyl-[acyl-carrier protein] reductase I: fabI.
9) Hexanoyl-[acp] + Malonyl-[acyl-carrier protein] => 3-Oxooctanoyl-[acp]. Hexanoyl-[acp] + Malonyl-[acyl-carrier protein] <=> 3-Oxooctanoyl-[acp] + CO2 + Acyl-carrier protein (R04957, EC 2.3.1.179). Catalysed by 3-oxoacyl-[acyl-carrier-protein] synthase II: fabF.
10) 3-Oxooctanoyl-[acp] => (3R)-3-Hydroxyoctanoyl-[acyl-carrier protein]. (3R)-3-Hydroxyoctanoyl-[acyl-carrier protein] + NADP+ <=> 3-Oxooctanoyl-[acp] + NADPH + H+ (R04536, EC 1.1.1.100). Catalysed by 3-oxoacyl-[acyl-carrier protein] reductase: fabG.
11) (3R)-3-Hydroxyoctanoyl-[acyl-carrier protein] => trans-Oct-2-enoyl-[acp]. (3R)-3-Hydroxyoctanoyl-[acyl-carrier protein] <=> trans-Oct-2-enoyl-[acp] + H2O (R04537, EC 4.2.1.59). Catalysed by 3-hydroxyacyl-[acyl-carrier-protein] dehydratase: fabZ.
12) trans-Oct-2-enoyl-[acp] => Octanoyl-[acp]. Octanoyl-[acp] + NAD+ <=> trans-Oct-2-enoyl-[acp] + NADH + H+ (R04958, EC 1.3.1.9). Catalysed by enoyl-[acyl-carrier protein] reductase I: fabI. Alternatively: Octanoyl-[acp] + NADP+ <=> trans-Oct-2-enoyl-[acp] + NADPH + H+ (R04959, EC 1.3.1.10). Catalysed by enoyl-[acyl-carrier protein] reductase I: fabI.
13) Octanoyl-[acp] + Malonyl-[acyl-carrier protein] => 3-Oxodecanoyl-[acp]. Octanoyl-[acp] + Malonyl-[acyl-carrier protein] <=> 3-Oxodecanoyl-[acp] + CO2 + Acyl-carrier protein (R04960, EC 2.3.1.179). Catalysed by 3-oxoacyl-[acyl-carrier-protein] synthase II: fabF.
14) 3-Oxodecanoyl-[acp] => (3R)-3-Hydroxydecanoyl-[acyl-carrier protein]. (3R)-3-Hydroxydecanoyl-[acyl-carrier protein] + NADP+ <=> 3-Oxodecanoyl-[acp] + NADPH (R04534, EC 1.1.1.100). Catalysed by 3-oxoacyl-[acyl-carrier protein] reductase: fabG.
15) (3R)-3-Hydroxydecanoyl-[acyl-carrier protein] => trans-Dec-2-enoyl-[acp]. (3R)-3-Hydroxydecanoyl-[acyl-carrier protein] <=> trans-Dec-2-enoyl-[acp] + H2O (R04535, EC 4.2.1.59). Catalysed by 3-hydroxyacyl-[acyl-carrier-protein] dehydratase: fabZ.
16) trans-Dec-2-enoyl-[acp] => Decanoyl-[acp]. Decanoyl-[acp] + NAD+ <=> trans-Dec-2-enoyl-[acp] + NADH + H+ (R04961, EC 1.3.1.9). Catalysed by enoyl-[acyl-carrier protein] reductase I: fabI. Alternatively: Decanoyl-[acp] + NADP+ <=> trans-Dec-2-enoyl-[acp] + NADPH + H+ (R04962, EC 1.3.1.10). Catalysed by enoyl-[acyl-carrier protein] reductase I: fabI.
17) Decanoyl-[acp] + Malonyl-[acyl-carrier protein] => 3-Oxododecanoyl-[acp]. Decanoyl-[acp] + Malonyl-[acyl-carrier protein] <=> 3-Oxododecanoyl-[acp] + CO2 + Acyl-carrier protein (R04963, EC 2.3.1.179). Catalysed by 3-oxoacyl-[acyl-carrier-protein] synthase II: fabF.
18) 3-Oxododecanoyl-[acp] => (3R)-3-Hydroxydodecanoyl-[acyl-carrier protein]. (3R)-3-Hydroxydodecanoyl-[acyl-carrier protein] + NADP+ <=> 3-Oxododecanoyl-[acp] + NADPH + H+ (R04964, EC 1.1.1.100). Catalysed by 3-oxoacyl-[acyl-carrier protein] reductase: fabG.
19) (3R)-3-Hydroxydodecanoyl-[acyl-carrier protein] => trans-Dodec-2-enoyl-[acp]. (3R)-3-Hydroxydodecanoyl-[acyl-carrier protein] <=> trans-Dodec-2-enoyl-[acp] + H2O (R04965, EC 4.2.1.59). Catalysed by 3-hydroxyacyl-[acyl-carrier-protein] dehydratase: fabZ.
20) trans-Dodec-2-enoyl-[acp] => Dodecanoyl-[acyl-carrier protein]. Dodecanoyl-[acyl-carrier protein] + NAD+ <=> trans-Dodec-2-enoyl-[acp] + NADH + H+ (R04724, EC 1.3.1.9). Catalysed by enoyl-[acyl-carrier protein] reductase I: fabI. Alternatively: Dodecanoyl-[acyl-carrier protein] + NADP+ <=> trans-Dodec-2-enoyl-[acp] + NADPH + H+ (R04725, EC 1.3.1.10). Catalysed by enoyl-[acyl-carrier protein] reductase I: fabI.
21) Dodecanoyl-[acyl-carrier protein] + Malonyl-[acyl-carrier protein] => 3-Oxotetradecanoyl-[acp]. Dodecanoyl-[acyl-carrier protein] + Malonyl-[acyl-carrier protein] <=> 3-Oxotetradecanoyl-[acp] + CO2 + Acyl-carrier protein (R04726, EC 2.3.1.179). Catalysed by 3-oxoacyl-[acyl-carrier-protein] synthase II: fabF.
22) 3-Oxotetradecanoyl-[acp] => (3R)-3-Hydroxytetradecanoyl-[acyl-carrier protein]. (3R)-3-Hydroxytetradecanoyl-[acyl-carrier protein] + NADP+ <=> 3-Oxotetradecanoyl-[acp] + NADPH + H+ (R04566, EC 1.1.1.100). Catalysed by 3-oxoacyl-[acyl-carrier protein] reductase: fabG.
23) (3R)-3-Hydroxytetradecanoyl-[acyl-carrier protein] => trans-Tetradec-2-enoyl-[acp]. (3R)-3-Hydroxytetradecanoyl-[acyl-carrier protein] <=> trans-Tetradec-2-enoyl-[acp] + H2O (R04568, EC 4.2.1.59). Catalysed by 3-hydroxyacyl-[acyl-carrier-protein] dehydratase: fabZ.
24) trans-Tetradec-2-enoyl-[acp] => Tetradecanoyl-[acp]. Tetradecanoyl-[acp] + NAD+ <=> trans-Tetradec-2-enoyl-[acp] + NADH + H+ (R04966, EC 1.3.1.9). Catalysed by enoyl-[acyl-carrier protein] reductase I: fabI. Alternatively: Tetradecanoyl-[acp] + NADP+ <=> trans-Tetradec-2-enoyl-[acp] + NADPH + H+ (R04967, EC 1.3.1.10). Catalysed by enoyl-[acyl-carrier protein] reductase I: fabI.
25) Tetradecanoyl-[acp] + Malonyl-[acyl-carrier protein] => 3-Oxohexadecanoyl-[acp]. Tetradecanoyl-[acp] + Malonyl-[acyl-carrier protein] <=> 3-Oxohexadecanoyl-[acp] + CO2 + Acyl-carrier protein (R04968, EC 2.3.1.179). Catalysed by 3-oxoacyl-[acyl-carrier-protein] synthase II: fabF.
26) 3-Oxohexadecanoyl-[acp] => (3R)-3-Hydroxypalmitoyl-[acyl-carrier protein]. (3R)-3-Hydroxypalmitoyl-[acyl-carrier protein] + NADP+ <=> 3-Oxohexadecanoyl-[acp] + NADPH + H+ (R04543, EC 1.1.1.100). Catalysed by 3-oxoacyl-[acyl-carrier protein] reductase: fabG.
27) (3R)-3-Hydroxypalmitoyl-[acyl-carrier protein] => trans-Hexadec-2-enoyl-[acp]. (3R)-3-Hydroxypalmitoyl-[acyl-carrier protein] <=> trans-Hexadec-2-enoyl-[acp] + H2O (R04544, EC 4.2.1.59). Catalysed by 3-hydroxyacyl-[acyl-carrier-protein] dehydratase: fabZ.
28) trans-Hexadec-2-enoyl-[acp] => Hexadecanoyl-[acp]. Hexadecanoyl-[acp] + NAD+ <=> trans-Hexadec-2-enoyl-[acp] + NADH + H+ (R04969, EC 1.3.1.9). Catalysed by enoyl-[acyl-carrier protein] reductase I: fabI. Alternatively: Hexadecanoyl-[acp] + NADP+ <=> trans-Hexadec-2-enoyl-[acp] + NADPH + H+ (R04970, EC 1.3.1.10). Catalysed by enoyl-[acyl-carrier protein] reductase I: fabI.

[Reaction sequence 2 (genes listed for only part of it)]
1) Palmitoyl-CoA => trans-Hexadec-2-enoyl-CoA. Palmitoyl-CoA + FAD <=> trans-Hexadec-2-enoyl-CoA + FADH2 (R01279, EC 1.3.99.-). Catalysed by acyl-CoA dehydrogenase: fadE (AACT_1929).
2) trans-Hexadec-2-enoyl-CoA <=> (S)-3-Hydroxyhexadecanoyl-CoA. (S)-3-Hydroxyhexadecanoyl-CoA <=> trans-Hexadec-2-enoyl-CoA + H2O (R04738, EC 4.2.1.17). Catalysed by 3-hydroxyacyl-CoA dehydrogenase / enoyl-CoA hydratase / 3-hydroxybutyryl-CoA epimerase: fadJ (AACT_1928).
3) (S)-3-Hydroxyhexadecanoyl-CoA <=> 3-Oxopalmitoyl-CoA. (S)-3-Hydroxyhexadecanoyl-CoA + NAD+ <=> 3-Oxopalmitoyl-CoA + NADH + H+ (R04737, EC 1.1.1.35). Catalysed by 3-hydroxyacyl-CoA dehydrogenase / enoyl-CoA hydratase / 3-hydroxybutyryl-CoA epimerase: fadJ.
4) 3-Oxopalmitoyl-CoA <=> Tetradecanoyl-CoA + Acetyl-CoA. Tetradecanoyl-CoA + Acetyl-CoA <=> CoA + 3-Oxopalmitoyl-CoA (R03991, EC 2.3.1.16). Catalysed by acetyl-CoA acyltransferase: fadI (AACT_1927).
5) Tetradecanoyl-CoA => trans-Tetradec-2-enoyl-CoA. Tetradecanoyl-CoA + FAD <=> trans-Tetradec-2-enoyl-CoA + FADH2 (R03990, EC 1.3.99.-). Catalysed by acyl-CoA dehydrogenase: fadE.
6) trans-Tetradec-2-enoyl-CoA <=> (S)-3-Hydroxytetradecanoyl-CoA. (S)-3-Hydroxytetradecanoyl-CoA <=> trans-Tetradec-2-enoyl-CoA + H2O (R04740, EC 4.2.1.17). Catalysed by 3-hydroxyacyl-CoA dehydrogenase / enoyl-CoA hydratase / 3-hydroxybutyryl-CoA epimerase: fadJ.
7) (S)-3-Hydroxytetradecanoyl-CoA <=> 3-Oxotetradecanoyl-CoA. (S)-3-Hydroxytetradecanoyl-CoA + NAD+ <=> 3-Oxotetradecanoyl-CoA + NADH (R04739, EC 1.1.1.35). Catalysed by 3-hydroxyacyl-CoA dehydrogenase / enoyl-CoA hydratase / 3-hydroxybutyryl-CoA epimerase: fadJ.
8) 3-Oxotetradecanoyl-CoA <=> Lauroyl-CoA + Acetyl-CoA. Lauroyl-CoA + Acetyl-CoA <=> CoA + 3-Oxotetradecanoyl-CoA (R03858, EC 2.3.1.16). Catalysed by acetyl-CoA acyltransferase: fadI.
9) Lauroyl-CoA => 2-trans-Dodecenoyl-CoA. Lauroyl-CoA + FAD <=> 2-trans-Dodecenoyl-CoA + FADH2 (R03857, EC 1.3.99.-). Catalysed by acyl-CoA dehydrogenase: fadE.
10) 2-trans-Dodecenoyl-CoA <=> (S)-3-Hydroxydodecanoyl-CoA. (S)-3-Hydroxydodecanoyl-CoA <=> 2-trans-Dodecenoyl-CoA + H2O (R04170, EC 4.2.1.17). Catalysed by 3-hydroxyacyl-CoA dehydrogenase / enoyl-CoA hydratase / 3-hydroxybutyryl-CoA epimerase: fadJ.
11) (S)-3-Hydroxydodecanoyl-CoA <=> 3-Oxododecanoyl-CoA. (S)-3-Hydroxydodecanoyl-CoA + NAD+ <=> 3-Oxododecanoyl-CoA + NADH + H+ (R04741, EC 1.1.1.35). Catalysed by 3-hydroxyacyl-CoA dehydrogenase / enoyl-CoA hydratase / 3-hydroxybutyryl-CoA epimerase: fadJ.
12) 3-Oxododecanoyl-CoA <=> Decanoyl-CoA + Acetyl-CoA. Decanoyl-CoA + Acetyl-CoA <=> CoA + 3-Oxododecanoyl-CoA (R04742, EC 2.3.1.16). Catalysed by acetyl-CoA acyltransferase: fadI.
13) Decanoyl-CoA => trans-Dec-2-enoyl-CoA. Decanoyl-CoA + FAD <=> trans-Dec-2-enoyl-CoA + FADH2 (R04754, EC 1.3.99.-). Catalysed by acyl-CoA dehydrogenase: fadE.
14) trans-Dec-2-enoyl-CoA <=> (S)-Hydroxydecanoyl-CoA. (S)-Hydroxydecanoyl-CoA <=> trans-Dec-2-enoyl-CoA + H2O (R04744, EC 4.2.1.17). Catalysed by 3-hydroxyacyl-CoA dehydrogenase / enoyl-CoA hydratase / 3-hydroxybutyryl-CoA epimerase: fadJ.
15) (S)-Hydroxydecanoyl-CoA <=> 3-Oxodecanoyl-CoA. Reaction R04743. No gene is listed for this step.
16) 3-Oxodecanoyl-CoA <=> Octanoyl-CoA + Acetyl-CoA. Octanoyl-CoA + Acetyl-CoA <=> CoA + 3-Oxodecanoyl-CoA (R03778, EC 2.3.1.16). Catalysed by acetyl-CoA acyltransferase: fadI.
17) Octanoyl-CoA => trans-Oct-2-enoyl-CoA. Octanoyl-CoA + FAD <=> trans-Oct-2-enoyl-CoA + FADH2 (R03777, EC 1.3.99.-). Catalysed by acyl-CoA dehydrogenase: fadE.
18) trans-Oct-2-enoyl-CoA <=> (S)-3-Hydroxyoctanoyl-CoA. (S)-3-Hydroxyoctanoyl-CoA <=> trans-Oct-2-enoyl-CoA + H2O (R04746, EC 4.2.1.17). Catalysed by 3-hydroxyacyl-CoA dehydrogenase / enoyl-CoA hydratase / 3-hydroxybutyryl-CoA epimerase: fadJ.
19) (S)-3-Hydroxyoctanoyl-CoA <=> 3-Oxooctanoyl-CoA. (S)-3-Hydroxyoctanoyl-CoA + NAD+ <=> 3-Oxooctanoyl-CoA + NADH + H+ (R04745, EC 1.1.1.35). Catalysed by 3-hydroxyacyl-CoA dehydrogenase / enoyl-CoA hydratase / 3-hydroxybutyryl-CoA epimerase: fadJ.
20) 3-Oxooctanoyl-CoA <=> Hexanoyl-CoA + Acetyl-CoA. Hexanoyl-CoA + Acetyl-CoA <=> CoA + 3-Oxooctanoyl-CoA (R04747, EC 2.3.1.16). Catalysed by acetyl-CoA acyltransferase: fadI.
21) Hexanoyl-CoA => trans-Hex-2-enoyl-CoA. Hexanoyl-CoA + FAD <=> trans-Hex-2-enoyl-CoA + FADH2 (R04751, EC 1.3.8.1, 1.3.99.-). Catalysed by butyryl-CoA dehydrogenase: AACT_0095; acyl-CoA dehydrogenase: fadE.
22) trans-Hex-2-enoyl-CoA <=> (S)-Hydroxyhexanoyl-CoA. (S)-Hydroxyhexanoyl-CoA <=> trans-Hex-2-enoyl-CoA + H2O (R04749, EC 4.2.1.17). Catalysed by 3-hydroxyacyl-CoA dehydrogenase / enoyl-CoA hydratase / 3-hydroxybutyryl-CoA epimerase: fadJ.
23) (S)-Hydroxyhexanoyl-CoA <=> 3-Oxohexanoyl-CoA. (S)-Hydroxyhexanoyl-CoA + NAD+ <=> 3-Oxohexanoyl-CoA + NADH + H+ (R04748, EC 1.1.1.35). Catalysed by 3-hydroxyacyl-CoA dehydrogenase / enoyl-CoA hydratase / 3-hydroxybutyryl-CoA epimerase: fadJ.
24) 3-Oxohexanoyl-CoA <=> Butanoyl-CoA + Acetyl-CoA. Acetyl-CoA + Butanoyl-CoA <=> CoA + 3-Oxohexanoyl-CoA (R01177, EC 2.3.1.16, 2.3.1.9). Catalysed by acetyl-CoA C-acetyltransferase: AACT_0105; acetyl-CoA acyltransferase: fadI.
25) Butanoyl-CoA <=> Crotonoyl-CoA. Butanoyl-CoA + FAD <=> FADH2 + Crotonoyl-CoA (R01175, EC 1.3.8.1, 1.3.99.-). Catalysed by butyryl-CoA dehydrogenase: AACT_0095; acyl-CoA dehydrogenase: fadE.
26) Crotonoyl-CoA <=> (S)-3-Hydroxybutanoyl-CoA. (S)-3-Hydroxybutanoyl-CoA <=> Crotonoyl-CoA + H2O (R03026, EC 4.2.1.17). Catalysed by 3-hydroxyacyl-CoA dehydrogenase / enoyl-CoA hydratase / 3-hydroxybutyryl-CoA epimerase: fadJ.
27) (S)-3-Hydroxybutanoyl-CoA <=> Acetoacetyl-CoA. (S)-3-Hydroxybutanoyl-CoA + NAD+ <=> Acetoacetyl-CoA + NADH + H+ (R01975, EC 1.1.1.35). Catalysed by 3-hydroxyacyl-CoA dehydrogenase / enoyl-CoA hydratase / 3-hydroxybutyryl-CoA epimerase: fadJ.
28) Acetoacetyl-CoA <=> Acetyl-CoA. 2 Acetyl-CoA <=> CoA + Acetoacetyl-CoA (R00238, EC 2.3.1.16, 2.3.1.9). Catalysed by acetyl-CoA C-acetyltransferase: AACT_0105; acetyl-CoA acyltransferase: fadI.

[Reaction sequence 3 (genes listed for only part of it)]
1) Acetyl-CoA => Malonyl-CoA. ATP + Acetyl-CoA + HCO3- <=> ADP + Orthophosphate + Malonyl-CoA (R00742, EC 6.4.1.2). Catalysed by acetyl-CoA carboxylase, biotin carboxylase subunit: accC (AACT_0116); acetyl-CoA carboxylase carboxyl transferase subunit alpha: accA (AACT_2664); acetyl-CoA carboxylase carboxyl transferase subunit beta: accD (AACT_0714); acetyl-CoA carboxylase biotin carboxyl carrier protein: accB (AACT_0115).
2) Malonyl-CoA => Malonyl-[acyl-carrier protein]. Malonyl-CoA + Acyl-carrier protein <=> CoA + Malonyl-[acyl-carrier protein] (R01626, EC 2.3.1.39). Catalysed by [acyl-carrier-protein] S-malonyltransferase: fabD (AACT_2107).
3) From the substrate of step 1: Acetyl-CoA => Acetyl-[acyl-carrier protein]. Reaction R01624. No gene is listed for this step.
4) Acetyl-[acyl-carrier protein] + Malonyl-[acyl-carrier protein] => Acetoacetyl-[acp]. Reaction R04355 (fabF), as in step 1 of reaction sequence 1.
* Alternative to steps 3-4: Acetyl-CoA + Malonyl-[acyl-carrier protein] => Acetoacetyl-[acp]. Acetyl-CoA + Malonyl-[acyl-carrier protein] <=> Acetoacetyl-[acp] + CoA + CO2 (R10707, EC 2.3.1.180). Catalysed by 3-oxoacyl-[acyl-carrier-protein] synthase III: fabH (AACT_0453).

[Further reactions]
* Hexadecanoic acid => Palmitoyl-CoA. ATP + Hexadecanoic acid + CoA <=> AMP + Palmitoyl-CoA + Diphosphate (R01280, EC 6.2.1.3). Catalysed by long-chain-fatty-acid---CoA ligase: fadD (AACT_1926).
* Hexadecanoyl-[acp] => 3-Oxostearoyl-[acp]. Hexadecanoyl-[acp] + Malonyl-[acyl-carrier protein] <=> 3-Oxostearoyl-[acp] + Acyl-carrier protein + CO2 (R07762, EC 2.3.1.179). Catalysed by 3-oxoacyl-[acyl-carrier-protein] synthase II: fabF.
* 3-Oxostearoyl-[acp] => (3R)-3-Hydroxyoctadecanoyl-[acyl-carrier protein]. 3-Oxostearoyl-[acp] + NADPH + H+ <=> (3R)-3-Hydroxyoctadecanoyl-[acyl-carrier protein] + NADP+ (R07763, EC 1.1.1.100). Catalysed by 3-oxoacyl-[acyl-carrier protein] reductase: fabG.
* (3R)-3-Hydroxyoctadecanoyl-[acyl-carrier protein] => (2E)-Octadecenoyl-[acp]. (3R)-3-Hydroxyoctadecanoyl-[acyl-carrier protein] <=> (2E)-Octadecenoyl-[acp] + H2O (R07764, EC 2.3.1.-, 4.2.1.-). Catalysed by 3-hydroxyacyl-[acyl-carrier-protein] dehydratase: fabZ.
* (2E)-Octadecenoyl-[acp] => Octadecanoyl-[acyl-carrier protein]. (2E)-Octadecenoyl-[acp] + NADH + H+ <=> Octadecanoyl-[acyl-carrier protein] + NAD+ (R07765, EC 1.3.1.9). Catalysed by enoyl-[acyl-carrier protein] reductase I: fabI.

Name of this pathway: Fatty acid metabolism - Arcobacter acticola
KEGG pathway paco01212
Class: Pathway map

[Modules complete in this genome]
* beta-Oxidation, acyl-CoA synthesis (M00086)
* Fatty acid biosynthesis, initiation (M00082)
* Fatty acid biosynthesis, elongation (M00083)
* beta-Oxidation (M00087)
